L-glutamine biosynthesis I in an organism or community that the file does not name
Subsystem of ecoli_k12_genome (kshitijtandon/fisabio-gapseq-workshop), a genome-scale metabolic model of an organism or community that the file does not name. It holds 3 reactions and 1 gene.

1. L-Glutamate:ammonia ligase (ADP-forming), EC 6.3.1.2
   NH3 + ATP + L-Glutamate → Phosphate + H+ + ADP + L-Glutamine  (cytosol)
   Genes: NP_418306.1

2. glutamine synthetase, putative, EC 6.3.1.2
   NH3 + ATP + Undecaprenyl-diphospho-N-acetylmuramoyl-(N-acetylglucosamine)-L-alanyl-D-glutamyl-L-lysyl-D-alanyl-D-alanine → Phosphate + H+ + ADP + Undecaprenyl-diphospho-N-acetylmuramoyl-(N-acetylglucosamine)-L-alanyl-D-glutaminyl-L-lysyl-D-alanyl-D-alanine  (cytosol)
   Genes: NP_418306.1

3. glutamine synthetase, putative, EC 6.3.1.2
   NH3 + ATP + Undecaprenyl-diphospho-N-acetylmuramoyl--N-acetylglucosamine-L-ala-D-glu-meso-2-6-diaminopimeloyl-D-ala-D-ala → Phosphate + H+ + ADP + Undecaprenyl-diphospho-N-acetylmuramoyl-(N-acetylglucosamine)-L-alanyl-D-glutaminyl-meso-2,6-diaminopimeloyl-D-alanyl-D-alanine  (cytosol)
   Genes: NP_418306.1